One subsystem of AGORA2 Staphylococcus lugdunensis VCU139, a genome-scale metabolic model of Staphylococcus lugdunensis VCU139, version 2.01: 3 reactions and 6 genes.

reaction | equation | compartment | EC | gene rule | PMID
geranial:NAD+ oxidoreductase | H2O + NAD+ + trans-Citral ⇌ Geranic acid + 2 H+ + NADH | cytosol | - | SEVCU139_RS08665 or AL499_RS01800 | -
3-hydroxy-5-methylhex-4-enoyl-CoA:NAD+ oxidoreductase | 3-Hydroxy-5-methylhex-4-enoyl-CoA + NAD+ ⇌ 5-Methyl-3-oxo-4-hexenoyl-CoA + H+ + NADH | cytosol | - | SEVCU139_RS04020 or AL499_RS10005 | -
3-hydroxy-3-(4-methylpent-3-en-1-yl)glutaryl-CoA acetate-lyase | 3-Hydroxy-3-(4-methylpent-3-en-1-yl)glutaryl-CoA ⇌ 7-Methyl-3-oxo-6-octenoyl-CoA + Acetate | cytosol | - | AL499_RS08005 or SEVCU139_RS06365 | -

Subsystem: Geraniol degradation